AGORA2 Escherichia coli O104 H4 str Ec11 6006: Galactose metabolism
Organism: Escherichia coli O104 H4 str Ec11 6006
17 reactions and 23 genes.

1. galactose-6-phosphate isomerase, EC 5.3.1.26
   6-Phospho-D-galactose ⇌ D-Tagatose 6-phosphate  (cytosol)
   Genes: WP_000151732.1 or BAE67_RS15165

2. Galactitol-1-phosphate dehydrogenase, EC 1.1.1.251
   Galactitol 1-phosphate + NAD+ ⇌ H+ + NADH + D-Tagatose 6-phosphate  (cytosol)
   Genes: (BAE67_RS01640 or WP_000844245.1) or (WP_000844245.1 or BAE67_RS01640)

3. galactonate dehydratase, EC 4.2.1.6
   D-Galactonate → 2-Dehydro-3-deoxy-D-galactonate + H2O  (cytosol)
   Genes: BAE67_RS10840 or BAE67_RS10840

4. 2-dehydro-3-deoxygalactonokinase, EC 2.7.1.58
   2-Dehydro-3-deoxy-D-galactonate + ATP → 2-Dehydro-3-deoxy-D-galactonate 6-phosphate + ADP + H+  (cytosol)
   Genes: BAE67_RS10850

5. 2-dehydro-3-deoxy-6-phosphogalactonate aldolase, EC 4.1.2.21
   2-Dehydro-3-deoxy-D-galactonate 6-phosphate ⇌ Glyceraldehyde 3-phosphate + Pyruvate  (cytosol)
   Genes: BAE67_RS10845 or BAE67_RS07155

6. Tagatose-bisphosphate aldolase, EC 4.1.2.40
   D-Tagatose 1,6-biphosphate ⇌ Dihydroxyacetone phosphate + Glyceraldehyde 3-phosphate  (cytosol)
   Genes: BAE67_RS07570

7. galactitol-1-phosphate:NAD+ oxidoreductase
   Galactitol 1-phosphate + NAD+ ⇌ L-Tagatose 6-phosphate + NADH  (cytosol)
   Genes: WP_000844245.1 or BAE67_RS01640

8. 3-Ketolactose galactohydrolase
   3-Ketolactose + H2O ⇌ 3-Keto-beta-D-galactose + beta D-glucose  (cytosol)
   Genes: BAE67_RS16695

9. b-galactosidase, EC 3.2.1.23
   H2O + Lactose → D-Galactose + D-glucose  (cytosol)
   Genes: BAE67_RS16695 or BAE67_RS16695

10. D-Galactose:NAD+ 1-oxidoreductase
   D-Galactose + H+ + NADH ⇌ galactitol + NAD+  (cytosol)
   Genes: WP_001058807.1

11. D-Galactose:NADP+ 1-Oxidoreductase, EC 1.1.1.21
   D-Galactose + H+ + NADPH ⇌ galactitol + NADP+  (cytosol)
   Genes: WP_001058807.1

12. Galactokinase, EC 2.7.1.6
   ATP + D-Galactose → ADP + D-galactopyranose 1-phosphate + H+  (cytosol)
   Genes: WP_000053415.1 or BAE67_RS18670

13. Galactose-1-Phosphate Uridylyltransferase, EC 2.7.7.10, 2.7.7.64
   D-galactopyranose 1-phosphate + H+ + UTP ⇌ Diphosphate + UDP-D-galactose(2-)  (cytosol)
   Genes: BAE67_RS18675 or WP_000191531.1

14. UDPglucose 4-Epimerase, EC 5.1.3.2
   UDPglucose ⇌ UDP-D-galactose(2-)  (cytosol)
   Genes: WP_001265438.1 or BAE67_RS18680 or BAE67_RS01415

15. UDPglucose-Hexose-1-Phosphate Uridylyltransferase, EC 2.7.7.12
   D-galactopyranose 1-phosphate + UDPglucose ⇌ D-Glucose 1-phosphate + UDP-D-galactose(2-)  (cytosol)

16. UTP-Glucose-1-Phosphate Uridylyltransferase, EC 2.7.7.9
   D-Glucose 1-phosphate + H+ + UTP ⇌ Diphosphate + UDPglucose  (cytosol)
   Genes: BAE67_RS01410 or WP_000718995.1 or WP_000183060.1 or BAE67_RS22210

17. 1,4-Lactone hydroxyacylhydrolase
   1,4-Lactone + H2O ⇌ 4-Hydroxyacid + H+  (cytosol)
   Genes: WP_000635545.1